One subsystem of AGORA2 Salmonella enterica subsp enterica serovar Enteritidis str 485549 17, a genome-scale metabolic model of Salmonella enterica subsp enterica serovar Enteritidis str 485549 17, version 2.01: 24 reactions and 33 genes.

1. aldehyde dehydrogenase (aminoacetaldehyde, nad[c]), EC 1.2.1.3
   Aminoacetaldehyde + H2O + NAD+ <-> Glycine + 2 H+ + NADH  (cytosol)
   Genes: SEEE4917_RS45510
   MetaNetX MNXR27865

2. 2-Oxogluterate synthase, EC 1.2.4.2, 1.8.1.4, 2.3.1.61
   CO2 + NADH + Succinyl-CoA -> 2-Oxoglutarate + CoA + NAD+  (cytosol)
   Genes: SEEE4917_RS39525 or SEEE4917_RS39530
   MetaNetX MNXR595

3. alcohol dehydrogenase (glycerol), EC 1.1.1.1
   D-Glyceraldehyde + H+ + NADH <-> Glycerol + NAD+  (cytosol)
   Genes: SEEE4917_RS28930 or SEEE4917_RS34890 or SEEE4917_RS33880
   MetaNetX MNXR68334

4. Lactaldehyde Dehydrogenase, EC 1.2.1.22
   H2O + (S)-lactaldehyde + NAD+ -> 2 H+ + L-lactate + NADH  (cytosol)
   Genes: SEEE4917_RS27710 or SEEE4917_RS32595
   Rhea 14280; KEGG R01446; MetaNetX MNXR101018

5. L-Lactate dehydrogenase, irreversible
   2 Ferricytochrome c + L-lactate -> 2 Ferrocytochrome C + 2 H+ + Pyruvate  (cytosol)
   Genes: SEEE4917_RS42890

6. D-Lactate Dehydrogenase, EC 1.1.1.28
   D-lactate + NAD+ <-> H+ + NADH + Pyruvate  (cytosol)
   Genes: SEEE4917_RS38965 or SEEE4917_RS34480
   Rhea 16372; KEGG R00704; MetaNetX MNXR101037

7. pyruvate formate lyase, EC 2.3.1.54
   CoA + Pyruvate -> Acetyl-CoA + Formate  (cytosol)
   Genes: (SEEE4917_RS42300 or SEEE4917_RS32245 or SEEE4917_RS26390 or SEEE4917_RS39985) or (SEEE4917_RS39990 or SEEE4917_RS32240 or SEEE4917_RS42310)
   MetaNetX MNXR4175

8. acetaldehyde dehydrogenase (acetylating), EC 1.2.1.10
   Acetaldehyde + CoA + NAD+ <-> Acetyl-CoA + H+ + NADH  (cytosol)
   Genes: SEEE4917_RS33880 or SEEE4917_RS33160
   MetaNetX MNXR353

9. Acetyl-CoA:carbon-dioxide ligase (ADP-forming), EC 6.4.1.2
   Acetyl-CoA + Carboxybiotin-carboxyl-carrier protein -> Holocarboxylase (biotin covalent bound to Lys residue of apoC) + Malonyl-CoA  (cytosol)
   Genes: SEEE4917_RS37880 and SEEE4917_RS25705
   MetaNetX MNXR48676

10. Pyruvate-flavodoxin oxidoreductase (EC 1.2.7.-), EC 1.2.7.1
   Acetyl-CoA + CO2 + Reduced ferredoxin <-> CoA + Oxidized ferredoxin + H+ + Pyruvate  (cytosol)
   Genes: SEEE4917_RS34465
   MetaNetX MNXR84837

11. pyruvate oxidase, EC 1.2.2.2
   H2O + Pyruvate + Ubiquinone-8 -> Acetate + CO2 + Ubiquinol-8  (cytosol)
   Genes: SEEE4917_RS40255
   MetaNetX MNXR55841

12. acetate kinase, EC 2.7.2.1
   Acetate + ATP <-> Acetyl phosphate + ADP  (cytosol)
   Genes: SEEE4917_RS25560 or SEEE4917_RS26395
   MetaNetX MNXR390

13. acylphosphatase (2), EC 3.6.1.7
   Acetyl phosphate + H2O -> Acetate + H+ + phosphate  (cytosol)
   Genes: SEEE4917_RS41960
   MetaNetX MNXR461

14. phosphotransacetylase, EC 2.3.1.8
   Acetyl-CoA + phosphate <-> Acetyl phosphate + CoA  (cytosol)
   Genes: SEEE4917_RS25565
   MetaNetX MNXR4502

15. pyruvate decarboxylase, EC 4.1.1.1
   H+ + Pyruvate -> Acetaldehyde + CO2  (cytosol)
   Genes: SEEE4917_RS25925
   MetaNetX MNXR4550

16. L-Lactate dehydrogenase (ubiquinone), EC 1.1.2.3
   L-lactate + Ubiquinone-8 -> Pyruvate + Ubiquinol-8  (cytosol)
   Genes: SEEE4917_RS42890
   MetaNetX MNXR55668

17. L-Lactate dehydrogenase (menaquinone), EC 1.1.2.3
   L-lactate + Menaquinone 8 -> Menaquinol 8 + Pyruvate  (cytosol)
   Genes: SEEE4917_RS42890
   MetaNetX MNXR69304

18. Malic Enzyme (NADP), EC 1.1.1.40
   L-malate + NADP+ -> CO2 + NADPH + Pyruvate  (cytosol)
   Genes: SEEE4917_RS33200
   Rhea 18256; KEGG R00216; MetaNetX MNXR101443

19. Methylglyoxal Synthase, EC 4.2.3.3
   Dihydroxyacetone phosphate -> methylglyoxal + phosphate  (cytosol)
   Genes: SEEE4917_RS41995
   Rhea 17940; KEGG R01016; MetaNetX MNXR101551

20. Lactoylglutathione Lyase, EC 4.4.1.5
   Reduced glutathione + methylglyoxal -> (R)-S-lactoylglutathionate(1-)  (cytosol)
   Genes: SEEE4917_RS35530
   Rhea 19072; KEGG R02530; MetaNetX MNXR100355

21. Hydroxyacylglutathione Hydrolase, EC 3.1.2.6
   H2O + (R)-S-lactoylglutathionate(1-) -> Reduced glutathione + H+ + D-lactate  (cytosol)
   Genes: SEEE4917_RS32125
   Rhea 25248; KEGG R01736; MetaNetX MNXR100353

22. D-Lactate dehydrogenase irreversible, EC 1.1.2.4, 1.1.2.5
   2 Ferricytochrome c + D-lactate -> 2 Ferrocytochrome C + 2 H+ + Pyruvate  (cytosol)
   Genes: SEEE4917_RS38965 or SEEE4917_RS34480
   MetaNetX MNXR68632

23. D-lactate dehydrogenase, EC 1.1.2.4
   D-lactate + Ubiquinone-8 -> Pyruvate + Ubiquinol-8  (cytosol)
   Genes: SEEE4917_RS38965 or SEEE4917_RS34480
   MetaNetX MNXR69308

24. phosphoenolpyruvate carboxylase, reversible, EC 4.1.1.31
   H+ + Oxaloacetate + phosphate <-> CO2 + H2O + Phosphoenolpyruvate  (cytosol)
   Genes: SEEE4917_RS32220
   MetaNetX MNXR4381

Subsystem: Pyruvate metabolism